EMBL GEMs Pseudomonas fluorescens F113: genome-scale metabolic model of Pseudomonas fluorescens F113
Built automatically with CarveMe from the RefSeq genome (Machado et al. 2018, PMID 30192979).

The model has 1926 reactions, 1308 metabolites and 1357 genes. Metabolites by compartment: cytosol 906, periplasm 232, extracellular space 170.
The model file names no subsystems; reactions are grouped by the subsystem or pathway that their identifiers have in BiGG, VMH, KEGG or MetaCyc, so a group may be only a fragment of its pathway.

Subsystems (reactions, genes):
- Transport, Inner Membrane: 181, 194
- Exchange and demand reactions: 172, 0
- Cofactor and Prosthetic Group Biosynthesis: 133, 143
- Glycerophospholipid metabolism: 127, 29
- Cell Envelope Biosynthesis: 124, 66
- Alternate Carbon Metabolism: 100, 110
- Transport, Outer Membrane Porin: 92, 12
- Nucleotide Salvage Pathway: 87, 66
- Transport: 78, 90
- Membrane Lipid Metabolism: 51, 43
- Lipopolysaccharide Biosynthesis / Recycling: 48, 27
- Inorganic Ion Transport and Metabolism: 46, 48
- Arginine and proline metabolism: 43, 52
- Transport, extracellular: 40, 32
- Transport, Outer Membrane: 33, 13
- Murein Recycling: 29, 21
- Oxidative Phosphorylation: 28, 78
- PHAs Metabolism: 24, 5
- Aromatic Compounds Degradation, B Ketoadipate pathway: 22, 23
- Purine and Pyrimidine Biosynthesis: 21, 25
- Reactions with no subsystem: 21, 17
- Valine, leucine, and isoleucine metabolism: 20, 23
- Tyrosine, Tryptophan, and Phenylalanine Metabolism: 20, 33
- Methionine Metabolism: 19, 16
- Glycolysis / Gluconeogenesis: 19, 28
- Histidine metabolism: 17, 20
- Lysine metabolism: 16, 13
- Nitrogen metabolism: 14, 19
- Cysteine Metabolism: 13, 18
- Threonine and Lysine Metabolism: 13, 24
- Pentose phosphate pathway: 12, 12
- Murein Biosynthesis: 12, 8
- Citric Acid Cycle: 11, 21
- Pyruvate metabolism: 10, 15
- Carbohydrates and related molecules: 10, 7
- Folate Metabolism: 10, 19
- Alanine and Aspartate Metabolism: 9, 18
- Glycine and Serine Metabolism: 9, 19
- Phosphate and sulfur: 8, 2
- Valine, leucine and isoleucine degradation: 7, 7
- Anaplerotic Reactions: 7, 7
- 4 hydroxyphenylacetate catabolism: 6, 8
- Tyrosine metabolism: 6, 8
- Lipids: 5, 4
- Vitamins and Cofactor Biosynthesis: 5, 3
- Sulfur metabolism: 5, 5
- Methylglyoxal Metabolism: 5, 8
- Glutamate metabolism: 5, 10
- Purine metabolism: 4, 2
- Aromatic Compound degradation: 4, 3
- Amino Acid Metabolism: 4, 4
- Amino acids and related molecules: 4, 4
- Putative Transporters: 4, 2
- Glyoxylate Metabolism: 4, 3
- Glycine, serine, alanine, and threonine metabolism: 4, 6
- NAD Metabolism: 4, 2
- Aromatic Acid Breakdown: 3, 3
- Fatty Acid Degradation: 3, 6
- Propanoate metabolism: 3, 6
- TCA cycle: 3, 4
- Other Amino Acid Metabolism: 3, 6
- Membrane bioenergetics: 3, 1
- Folate biosynthesis: 3, 2
- Pyrimidine catabolism: 3, 2
- Fatty acid activation: 3, 3
- Central Metabolism: 3, 9
- Galactose metabolism: 3, 0
- Glyoxylate and dicarboxylate metabolism: 3, 7
- Glycolysis: 2, 2
- Nucleotides and nucleic acids: 2, 2
- Glycerolipid metabolism: 2, 5
- Redox Metabolism: 2, 4
- ATP-driven transport: 2, 4
- Glycine, serine and threonine metabolism: 2, 5
- Alternate Carbon and Nitrogen source, Amines and Polyamines Metabolism: 2, 2
- Butanoate metabolism: 2, 3
- Transport, ABC system: 2, 11
- Riboflavin metabolism: 2, 5
- Wood Ljungadhl Pathway: 2, 1
- Biomass and maintenance functions: 2, 4
- Gluconeogenesis: 2, 2
- Fatty Acid Metabolism: 2, 0
- Respiration: 2, 2
- Benzoate degradation: 1, 4
- Urea cycle and metabolism of amino groups: 1, 1
- Aminosugars metabolism: 1, 0
- Transport of unknown mechanism: 1, 0
- Thiamine metabolism: 1, 0
- Coenzymes and prosthetic groups: 1, 0
- IMP Biosynthesis: 1, 2
- Nucleotide Metabolism: 1, 1
- Pyrimidine metabolism: 1, 1
- Tetrahydrobiopterin: 1, 0
- Methane metabolism: 1, 6
- Photosynthesis: 1, 0
- Glutathione metabolism: 1, 4
- Terpenoid backbone biosynthesis: 1, 1
- Channel-type facilitator: 1, 3
- Polyprenyl Metabolism: 1, 1
- Inositol phosphate metabolism: 1, 1
- 1 2 Propanediol Catabolism: 1, 1
- Inositol Metabolism: 1, 1
- Other: 1, 0
- Nitrite metabolism: 1, 1
- Arabinogalactan biosynthesis: 1, 1
- ORN transport: 1, 4
- Homogentisate Pathway: 1, 1
- Vitamin B6 metabolism: 1, 1
- Raffinose Metabolism: 1, 1
- Alternate Carbon source: 1, 1
- Nucleotides: 1, 2
- Oxidoreduction of electron transfer metabolites: 1, 1
- SUCC transport: 1, 1
- Lipopolysaccharide biosynthesis: 1, 1
- Cofactor and Prosthetic Group Metabolism: 1, 4
- Starch and sucrose metabolism: 1, 1
- Tryptophan metabolism: 1, 3
- UREA CYCLE: 1, 7

Biomass reaction Biomass reaction: 0.000215957 10-Formyltetrahydrofolate + 0.497466 L-Alanine + 0.000215957 S-Adenosyl-L-methionine + 0.286451 L-Arginine + 0.233442 L-Asparagine + 0.233442 L-Aspartate + 52.4155 ATP + 0.00504062 Calcium + 0.00504062 Chloride + 0.000557809 Coenzyme A + 9.68419e-05 Co2+ + 0.129292 CTP + 0.000686609 Cu2+ + 0.0886878 L-Cysteine + 0.0253397 DATP + 0.0261638 DCTP + 0.0261638 DGTP + 0.0253397 DTTP + 0.000215957 Flavin adenine dinucleotide oxidized + 0.00650293 Fe2+ + 0.00756142 Fe3+ + 0.254849 L-Glutamine + 0.254849 L-Glutamate + 0.59329 Glycine + 0.208303 GTP + 47.0666 H2O + 0.0917461 L-Histidine + 0.281354 L-Isoleucine + 0.189029 Potassium + 0.436303 L-Leucine + 0.332324 L-Lysine + 0.148832 L-Methionine + 0.00840103 Magnesium + 0.000215957 5,10-Methylenetetrahydrofolate + 0.000669178 Mn2+ + 9.68419e-05 Menaquinol 8 + 0.00177318 Nicotinamide adenine dinucleotide + 0.000432883 Nicotinamide adenine dinucleotide phosphate + 0.179414 L-Phenylalanine + 0.214074 L-Proline + 0.000215957 Pyridoxal 5'-phosphate + 0.000215957 Riboflavin + 0.208977 L-Serine + 0.004201 Sulfate + 0.000215957 5,6,7,8-Tetrahydrofolate + 0.000215957 Thiamine diphosphate + 0.245675 L-Threonine + 0.0550478 L-Tryptophan + 0.133541 L-Tyrosine + 0.0968419 Undecaprenyl-diphospho-N-acetylmuramoyl-(N-acetylglucosamine)-L-ala-D-glu-meso-2,6-diaminopimeloyl-D-ala-D-ala + 0.139553 UTP + 0.409798 L-Valine + 0.000330231 Zinc => 52.2462 ADP + 52.2462 H+ + 52.242 Phosphate + 0.749462 Diphosphate